One subsystem of GCF_964251295.1 (pascalaldo/bigg_models_data), a genome-scale metabolic model of an organism or community that the file does not name: 8 reactions and 9 genes.
The model file names no subsystems; reactions are grouped by the subsystem or pathway that their identifiers have in BiGG, VMH, KEGG or MetaCyc, so a group may be only a fragment of its pathway.

reaction | equation | compartment | EC | gene rule | PMID
6-phospho-beta-galactosidase | H2O + Lactose-6-phosphate ⇌ D-Galactose 6-phosphate + Beta-D-Glucose | cytosol | - | CLOINNGCF_964251295_06385 | -
Arbutin 6-phosphate glucohydrolase | Arbutin 6-phosphate + H2O → Beta D glucose 6 phosphate + Hydroquinone | cytosol | - | CLOINNGCF_964251295_10810 | -
Arabino-3-hexulose-6-P Isomerase | D-Fructose 6-phosphate → Arabino-3-hexulose-6-P | cytosol | - | CLOINNGCF_964251295_03265 | -
Ribulose-5-P Synthetase | Arabino-3-hexulose-6-P → Formaldehyde + D-Ribulose 5-phosphate | cytosol | - | CLOINNGCF_964251295_20615 | -
N-acetyl-D-mannosamine kinase | N-Acetyl-D-mannosamine + ATP → N-Acetyl-D-mannosamine 6-phosphate + ADP + H+ | cytosol | - | CLOINNGCF_964251295_01735 | -
Aldose 1-epimerase | Alpha D-glucose ⇌ D-Glucose | cytosol | 5.1.3.3 | CLOINNGCF_964251295_03535 | -
Phosphoglycolate phosphatase | 2-Phosphoglycolate + H2O → Glycolate + Phosphate | cytosol | - | CLOINNGCF_964251295_01945 or CLOINNGCF_964251295_05855 | -
Ribokinase reversible | ATP + D-Ribose → ADP + Alpha-D-Ribose 5-phosphate + H+ | cytosol | - | CLOINNGCF_964251295_11240 | -

Genes: CLOINNGCF_964251295_06385, CLOINNGCF_964251295_10810, CLOINNGCF_964251295_03265, CLOINNGCF_964251295_01735, CLOINNGCF_964251295_03535, CLOINNGCF_964251295_01945, CLOINNGCF_964251295_05855, CLOINNGCF_964251295_11240, CLOINNGCF_964251295_20615

Subsystem: Carbohydrate Metabolism